One subsystem of output_orthofinder_from_HS (PaulineGHG/aucomana), a genome-scale metabolic model of an organism or community that the file does not name: 5 reactions and 6 genes.

reaction | equation | compartment | EC | gene rule | PMID
maltodextrin phosphorylase | a glycogen + phosphate -> an α-limit dextrin + α-D-glucopyranose 1-phosphate | cytosol | - | (EC042_3695) or (EC042_3678) | -
phosphoglucomutase, alpha-D-glucose phosphate-specific | α-D-glucopyranose 1-phosphate <-> D-glucopyranose 6-phosphate | cytosol | - | EC042_0716 | -
4-alpha-glucanotransferase | maltotetraose + D-glucopyranose <-> maltotriose + maltose | cytosol | - | EC042_3677 | -
maltodextrin glucosidase | maltotriose + H2O -> maltose + D-glucopyranose | cytosol | - | EC042_0435 | -
glucokinase | D-glucopyranose + ATP -> D-glucopyranose 6-phosphate + ADP + H+ | cytosol | - | EC042_2607 | -

Genes: EC042_3677, EC042_2607, EC042_3695, EC042_3678, EC042_0716, EC042_0435

Subsystem: glycogen degradation I